F. saccharivorans H1 (complicatedZ/CGP): One carbon pool by folate
Organism: an organism or community that the file does not name
9 reactions and 7 genes.
The model file names no subsystems; reactions are grouped by the subsystem or pathway that their identifiers have in BiGG, VMH, KEGG or MetaCyc, so a group may be only a fragment of its pathway.

- NADP + 5-Methyltetrahydrofolate <-> NADPH + H+ + 5-10-Methylenetetrahydrofolate in the cytosol. 5-methyltetrahydrofolate:NADP+ oxidoreductase (EC 1.5.1.20), encoded by NOIBFMEG_00487.
- NADP + 5-10-Methylenetetrahydrofolate <-> NADPH + 5-10-Methenyltetrahydrofolate in the cytosol. 5,10-methylenetetrahydrofolate:NADP+ oxidoreductase (EC 1.5.1.5), encoded by NOIBFMEG_00476.
- H2O + 5-10-Methenyltetrahydrofolate <-> H+ + 10-Formyltetrahydrofolate in the cytosol. 5,10-Methenyltetrahydrofolate 5-hydrolase(decyclizing) (EC 3.5.4.9), encoded by NOIBFMEG_00476.
- NH3 + 5-10-Methenyltetrahydrofolate -> 2 H+ + 5-Formiminotetrahydrofolate in the cytosol. 5-Formiminotetrahydrofolate ammonia-lyase (cyclizing) (EC 4.3.1.4), encoded by NOIBFMEG_00477.
- 2 H+ + Tetrahydrofolate + N-Formyl-GAR <-> H2O + 5-10-Methenyltetrahydrofolate + GAR in the cytosol. rxn03005 (EC 2.1.2.2), encoded by NOIBFMEG_02686.
- ATP + 5-Formyltetrahydrofolate -> ADP + Phosphate + 5-10-Methenyltetrahydrofolate in the cytosol. 5-Formyltetrahydrofolate cyclo-ligase (ADP-forming) (EC 6.3.3.2), encoded by NOIBFMEG_01168.
- NADP + Tetrahydrofolate <-> NADPH + H+ + Dihydrofolate in the cytosol. 5,6,7,8-Tetrahydrofolate:NADP+ oxidoreductase (EC 1.5.1.3), encoded by NOIBFMEG_00696.
- NADP + Dihydrofolate <-> NADPH + H+ + Folate in the cytosol. Dihydrofolate:NADP+ oxidoreductase (EC 1.5.1.3), encoded by NOIBFMEG_00696.
- ATP + Formate + Tetrahydrofolate -> ADP + Phosphate + 10-Formyltetrahydrofolate in the cytosol. Formate:tetrahydrofolate ligase (ADP-forming) (EC 6.3.4.3), encoded by NOIBFMEG_02802.